One subsystem of SRR9222231.asm1 (Gibbons-Lab/2021_microbiome_course_data), a genome-scale metabolic model of an organism or community that the file does not name: 107 reactions and 24 genes.
The model file names no subsystems; reactions are grouped by the subsystem or pathway that their identifiers have in BiGG, VMH, KEGG or MetaCyc, so a group may be only a fragment of its pathway.

- Dodecanoyl-ACP (n-C12:0ACP) + H+ + Phosphate → Acyl carrier protein + Dodecanoly-phosphate (n-C12:0) in the cytosol. Acyl-(acyl carrier protein):phosphate acyltransferase (C12:0), encoded by k79_94_15 or (k79_102_119 and k79_94_15).
- Dodecanoly-phosphate (n-C12:0) + Glycerol 3-phosphate → 1-dodecanoyl-sn-glycerol 3-phosphate + H+ + Phosphate in the cytosol. Acyl-phosphate:glycerol-3-phosphate acyltransferase (C12:0), encoded by k79_65_186 or k79_65_65.
- 1-dodecanoyl-sn-glycerol 3-phosphate + Dodecanoyl-ACP (n-C12:0ACP) → Acyl carrier protein + 1,2-didodecanoyl-sn-glycerol 3-phosphate in the cytosol. 1-tetradecanoyl-sn-glycerol 3-phosphate O-acyltransferase (n-C12:0) (EC 2.3.1.51), encoded by k79_80_52.
- CTP + H+ + 1,2-didodecanoyl-sn-glycerol 3-phosphate → CDP-1,2-didodecanoylglycerol + Diphosphate in the cytosol. CDP-diacylglycerol synthetase (n-C12:0) (EC 2.7.7.41), encoded by k79_1_20.
- CDP-1,2-didodecanoylglycerol + Glycerol 3-phosphate → CMP + H+ + Phosphatidylglycerophosphate (didodecanoyl, n-C12:0) in the cytosol. Phosphatidylglycerol synthase (n-C12:0) (EC 2.7.8.5), encoded by k79_65_167 or k79_65_84.
- H2O + Phosphatidylglycerophosphate (didodecanoyl, n-C12:0) → Phosphatidylglycerol (didodecanoyl, n-C12:0) + Phosphate in the cytosol. Phosphatidylglycerol phosphate phosphatase (n-C14:0) (EC 3.1.3.27), encoded by k79_112_1.
- CDP-1,2-didodecanoylglycerol + L-Serine → CMP + H+ + Phosphatidylserine (didodecanoyl, n-C12:0) in the cytosol. Phosphatidylserine syntase (n-C12:0) (EC 2.7.8.8), no gene assigned.
- H+ + Phosphatidylserine (didodecanoyl, n-C12:0) → CO2 + Phosphatidylethanolamine (didodecanoyl, n-C12:0) in the cytosol. Phosphatidylserine decarboxylase (n-C12:0) (EC 4.1.1.65), no gene assigned.
- H2O + 1,2-didodecanoyl-sn-glycerol 3-phosphate → 1,2-Diacyl-sn-glycerol (didodecanoyl, n-C12:0) + Phosphate in the cytosol. Phosphatidate phosphatase (n-C12:0), encoded by k79_112_1.
- 1,2-Diacyl-sn-glycerol (didodecanoyl, n-C12:0) + ATP → ADP + H+ + 1,2-didodecanoyl-sn-glycerol 3-phosphate in the cytosol. Diacylglycerol kinase (n-C12:0), encoded by k79_65_193 or k79_65_58.
- H+ + Phosphate + Cis-tetradec-7-enoyl-[acyl-carrier protein] (n-C14:1) → Acyl carrier protein + Tetradecanoyl-phosphate (n-C14:1) in the cytosol. Acyl-(acyl carrier protein):phosphate acyltransferase (C14:1), encoded by k79_94_15 or (k79_102_119 and k79_94_15).
- Glycerol 3-phosphate + Tetradecanoyl-phosphate (n-C14:1) → 1-tetradec-7-enoyl-sn-glycerol 3-phosphate + H+ + Phosphate in the cytosol. Acyl-phosphate:glycerol-3-phosphate acyltransferase (C14:1), encoded by k79_65_186 or k79_65_65.
- 1-tetradec-7-enoyl-sn-glycerol 3-phosphate + Cis-tetradec-7-enoyl-[acyl-carrier protein] (n-C14:1) → Acyl carrier protein + 1,2-ditetradec-7-enoyl-sn-glycerol 3-phosphate in the cytosol. 1-tetradec-7-enoyl-sn-glycerol 3-phosphate O-acyltransferase (n-C14:1) (EC 2.3.1.51), encoded by k79_80_52.
- CTP + H+ + 1,2-ditetradec-7-enoyl-sn-glycerol 3-phosphate → CDP-1,2-ditetradec-7-enoylglycerol + Diphosphate in the cytosol. CDP-diacylglycerol synthetase (n-C14:1) (EC 2.7.7.41), encoded by k79_1_20.
- CDP-1,2-ditetradec-7-enoylglycerol + Glycerol 3-phosphate → CMP + H+ + Phosphatidylglycerophosphate (ditetradec-7-enoyl, n-C14:1) in the cytosol. Phosphatidylglycerol synthase (n-C14:1), encoded by k79_65_167 or k79_65_84.
- H2O + Phosphatidylglycerophosphate (ditetradec-7-enoyl, n-C14:1) → Phosphatidylglycerol (ditetradec-7-enoyl, n-C14:1) + Phosphate in the cytosol. Phosphatidylglycerol phosphate phosphatase (n-C14:1), encoded by k79_112_1.
- CDP-1,2-ditetradec-7-enoylglycerol + L-Serine → CMP + H+ + Phosphatidylserine (ditetradec-7-enoyl, n-C14:1) in the cytosol. Phosphatidylserine syntase (n-C14:1), no gene assigned.
- H+ + Phosphatidylserine (ditetradec-7-enoyl, n-C14:1) → CO2 + Phosphatidylethanolamine (ditetradec-7-enoyl, n-C14:1) in the cytosol. Phosphatidylserine decarboxylase (n-C14:1), no gene assigned.
- H2O + 1,2-ditetradec-7-enoyl-sn-glycerol 3-phosphate → 1,2-Diacyl-sn-glycerol (ditetradec-7-enoyl, n-C14:1) + Phosphate in the cytosol. Phosphatidate phosphatase (n-C14:1), encoded by k79_112_1.
- 1,2-Diacyl-sn-glycerol (ditetradec-7-enoyl, n-C14:1) + ATP → ADP + H+ + 1,2-ditetradec-7-enoyl-sn-glycerol 3-phosphate in the cytosol. Diacylglycerol kinase (n-C14:1), encoded by k79_65_193 or k79_65_58.
- H+ + Cis-hexadec-9-enoyl-[acyl-carrier protein] (n-C16:1) + Phosphate → Acyl carrier protein + Hexadecanoyl-phosphate (n-C16:1) in the cytosol. Acyl-(acyl carrier protein):phosphate acyltransferase (C16:1), encoded by k79_94_15 or (k79_102_119 and k79_94_15).
- Glycerol 3-phosphate + Hexadecanoyl-phosphate (n-C16:1) → 1-hexadec-9-enoyl-sn-glycerol 3-phosphate + H+ + Phosphate in the cytosol. Acyl-phosphate:glycerol-3-phosphate acyltransferase (C16:1), encoded by k79_65_186 or k79_65_65.
- 1-hexadec-9-enoyl-sn-glycerol 3-phosphate + Cis-hexadec-9-enoyl-[acyl-carrier protein] (n-C16:1) → Acyl carrier protein + 1,2-dihexadec-9-enoyl-sn-glycerol 3-phosphate in the cytosol. 1-hexadec-7-enoyl-sn-glycerol 3-phosphate O-acyltransferase (n-C16:1) (EC 2.3.1.51), encoded by k79_80_52.
- CTP + H+ + 1,2-dihexadec-9-enoyl-sn-glycerol 3-phosphate → CDP-1,2-dihexadec-9-enoylglycerol + Diphosphate in the cytosol. CDP-diacylglycerol synthetase (n-C16:1) (EC 2.7.7.41), encoded by k79_1_20.
- CDP-1,2-dihexadec-9-enoylglycerol + Glycerol 3-phosphate → CMP + H+ + Phosphatidylglycerophosphate (dihexadec-9-enoyl, n-C16:1) in the cytosol. Phosphatidylglycerol synthase (n-C16:1) (EC 2.7.8.5), encoded by k79_65_167 or k79_65_84.
- H2O + Phosphatidylglycerophosphate (dihexadec-9-enoyl, n-C16:1) → Phosphatidylglycerol (dihexadec-9-enoyl, n-C16:1) + Phosphate in the cytosol. Phosphatidylglycerol phosphate phosphatase (n-C16:1) (EC 3.1.3.27), encoded by k79_112_1.
- CDP-1,2-dihexadec-9-enoylglycerol + L-Serine → CMP + H+ + Phosphatidylserine (dihexadec-9-enoyl, n-C16:1) in the cytosol. Phosphatidylserine syntase (n-C16:1) (EC 2.7.8.8), no gene assigned.
- H+ + Phosphatidylserine (dihexadec-9-enoyl, n-C16:1) → CO2 + Phosphatidylethanolamine (dihexadec-9enoyl, n-C16:1) in the cytosol. Phosphatidylserine decarboxylase (n-C16:1) (EC 4.1.1.65), no gene assigned.
- H2O + 1,2-dihexadec-9-enoyl-sn-glycerol 3-phosphate → 1,2-Diacyl-sn-glycerol (dihexadec-9-enoyl, n-C16:1) + Phosphate in the cytosol. Phosphatidate phosphatase (n-C16:1), encoded by k79_112_1.
- 1,2-Diacyl-sn-glycerol (dihexadec-9-enoyl, n-C16:1) + ATP → ADP + H+ + 1,2-dihexadec-9-enoyl-sn-glycerol 3-phosphate in the cytosol. Diacylglycerol kinase (n-C16:1), encoded by k79_65_193 or k79_65_58.
- Acetol cytosol + H+ + Nicotinamide adenine dinucleotide - reduced → (R)-Propane-1,2-diol + Nicotinamide adenine dinucleotide in the cytosol. Aldose reductase (acetol), encoded by k79_1_40.
- Dihydroxyacetone phosphate + H+ + Nicotinamide adenine dinucleotide - reduced ⇌ Glycerol 3-phosphate + Nicotinamide adenine dinucleotide in the cytosol. Glycerol 3 phosphate dehydrogenase  NAD (EC 1.1.1.8, 1.1.1.94), encoded by k79_59_44 or k79_80_27.
- Dodecanoyl-ACP (n-C12:0ACP) + Glycerol 3-phosphate → 1-dodecanoyl-sn-glycerol 3-phosphate + Acyl carrier protein in the cytosol. Glycerol-3-phosphate acyltransferase (C12:0) (EC 2.3.1.15), encoded by k79_102_119 or k79_94_15.
- Glycerol 3-phosphate + Cis-tetradec-7-enoyl-[acyl-carrier protein] (n-C14:1) → 1-tetradec-7-enoyl-sn-glycerol 3-phosphate + Acyl carrier protein in the cytosol. Glycerol-3-phosphate acyltransferase (C14:1) (EC 2.3.1.15), encoded by k79_102_119.
- Glycerol 3-phosphate + Cis-hexadec-9-enoyl-[acyl-carrier protein] (n-C16:1) → 1-hexadec-9-enoyl-sn-glycerol 3-phosphate + Acyl carrier protein in the cytosol. Glycerol-3-phosphate acyltransferase (C16:1) (EC 2.3.1.15), encoded by k79_102_119 or k79_94_15.
- CDP-1,2-ditetradecanoylglycerol + Glycerol 3-phosphate → CMP + H+ + Phosphatidylglycerophosphate (ditetradecanoyl, n-C14:0) in the cytosol. Phosphatidylglycerol synthase (n-C14:0), encoded by k79_65_167 or k79_65_84.
- H2O + Phosphatidylglycerophosphate (ditetradecanoyl, n-C14:0) → Phosphatidylglycerol (ditetradecanoyl, n-C14:0) + Phosphate in the cytosol. Phosphatidylglycerol phosphate phosphatase (n-C14:0), encoded by k79_112_1.
- CDP-1,2-dihexadecanoylglycerol + Glycerol 3-phosphate → CMP + H+ + Phosphatidylglycerophosphate (dihexadecanoyl, n-C16:0) in the cytosol. Phosphatidylglycerol synthase (n-C16:0) (EC 2.7.8.5), encoded by k79_65_167 or k79_65_84.
- H2O + Phosphatidylglycerophosphate (dihexadecanoyl, n-C16:0) → Phosphatidylglycerol (dihexadecanoyl, n-C16:0) + Phosphate in the cytosol. Phosphatidylglycerol phosphate phosphatase (n-C16:0) (EC 3.1.3.27), encoded by k79_112_1.
- 2 Phosphatidylglycerol (dihexadecanoyl, n-C16:0) ⇌ Cardiolipin (tetrahexadecanoyl, n-C16:0) + Glycerol in the cytosol. Cardiolipin synthase (n-C16:0), encoded by k79_31_38 or k79_96_28.
- CDP-1,2-dioctadecanoylglycerol + Glycerol 3-phosphate → CMP + H+ + Phosphatidylglycerophosphate (dioctadecanoyl, n-C18:0) in the cytosol. Phosphatidylglycerol synthase (n-C18:0) (EC 2.7.8.5), encoded by k79_65_167 or k79_65_84.
- H2O + Phosphatidylglycerophosphate (dioctadecanoyl, n-C18:0) → Phosphatidylglycerol (dioctadecanoyl, n-C18:0) + Phosphate in the cytosol. Phosphatidylglycerol phosphate phosphatase (n-C18:0) (EC 3.1.3.27), encoded by k79_112_1.
- CDP-1,2-dioctadec-11-enoylglycerol + Glycerol 3-phosphate → CMP + H+ + Phosphatidylglycerophosphate (dioctadec-11-enoyl, n-C18:1) in the cytosol. Phosphatidylglycerol synthase (n-C18:1) (EC 2.7.8.5), encoded by k79_65_167 or k79_65_84.
- H2O + Phosphatidylglycerophosphate (dioctadec-11-enoyl, n-C18:1) → Phosphatidylglycerol (dioctadec-11-enoyl, n-C18:1) + Phosphate in the cytosol. Phosphatidylglycerol phosphate phosphatase (n-C18:1) (EC 3.1.3.27), encoded by k79_112_1.
- Sn-Glycero-3-phosphocholine + H2O → Choline + Glycerol 3-phosphate + H+ in the cytosol. Glycerophosphodiester phosphodiesterase (Glycerophosphocholine) (EC 3.1.4.2, 3.1.4.46), encoded by k79_119_57 or k79_4_16.
- Sn-Glycero-3-phosphocholine + H2O → Choline + Glycerol 3-phosphate + H+ in the periplasm. Glycerophosphodiester phosphodiesterase (Glycerophosphocholine) (EC 3.1.4.2, 3.1.4.46), encoded by k79_4_16.
- Glycerophosphoserine + H2O → Glycerol 3-phosphate + H+ + L-Serine in the cytosol. Glycerophosphodiester phosphodiesterase (Glycerophosphoserine) (EC 3.1.4.46), encoded by k79_119_57 or k79_4_16.
- Glycerophosphoserine + H2O → Glycerol 3-phosphate + H+ + L-Serine in the periplasm. Glycerophosphodiester phosphodiesterase (Glycerophosphoserine) (EC 3.1.4.46), encoded by k79_4_16.
- Glycerophosphoglycerol + H2O → Glycerol 3-phosphate + Glycerol + H+ in the cytosol. Glycerophosphodiester phosphodiesterase (Glycerophosphoglycerol) (EC 3.1.4.46), encoded by k79_119_57 or k79_4_16.
- Sn-Glycero-3-phospho-1-inositol + H2O → Glycerol 3-phosphate + H+ + Myo-Inositol in the cytosol. Glycerophosphodiester phosphodiesterase (Glycerophosphoinositol) (EC 3.1.4.44), encoded by k79_119_57 or k79_11_21 or k79_4_16.
- Sn-Glycero-3-phospho-1-inositol + H2O → Glycerol 3-phosphate + H+ + Myo-Inositol in the periplasm. Glycerophosphodiester phosphodiesterase (Glycerophosphoinositol) (EC 3.1.4.44), encoded by k79_4_16.
- 2-tetradec-7-enoyl-sn-glycerol 3-phosphate + H2O → Glycerol 3-phosphate + 2 H+ + Tetradecenoate (n-C14:1) in the cytosol. Lysophospholipase L2 (2-acylglycerophosphotidate, n-C14:1) (EC 3.1.1.5), no gene assigned.
- 2-hexadec-9-enoyl-sn-glycerol 3-phosphate + H2O → Glycerol 3-phosphate + 2 H+ + Hexadecenoate (n-C16:1) in the cytosol. Lysophospholipase L2 (2-acylglycerophosphotidate, n-C16:1), no gene assigned.
- 2-Acyl-sn-glycero-3-phosphoethanolamine (n-C14:1) + H2O → Sn-Glycero-3-phosphoethanolamine + H+ + Tetradecenoate (n-C14:1) in the cytosol. Lysophospholipase L2 (2-acylglycerophosphoethanolamine, n-C14:1), no gene assigned.
- Sn-Glycero-3-phosphoethanolamine + H2O → Ethanolamine + Glycerol 3-phosphate + H+ in the cytosol. Glycerophosphodiester phosphodiesterase (Glycerophosphoethanolamine) (EC 3.1.4.2, 3.1.4.46), encoded by k79_119_57 or k79_4_16.
- 2-Acyl-sn-glycero-3-phosphoethanolamine (n-C16:1) + H2O → Sn-Glycero-3-phosphoethanolamine + H+ + Hexadecenoate (n-C16:1) in the cytosol. Lysophospholipase L2 (2-acylglycerophosphoethanolamine, n-C16:1), no gene assigned.
- H2O + Phosphatidylglycerophosphate (didodecanoyl, n-C12:0) → Phosphatidylglycerol (didodecanoyl, n-C12:0) + Phosphate in the periplasm. Phosphatidylglycerol phosphate phosphatase (periplasm, n-C14:0) (EC 3.1.3.27), encoded by k79_112_1.
- 2 Phosphatidylglycerol (didodecanoyl, n-C12:0) ⇌ Cardiolipin (tetradodecanoyl, n-C12:0) + Glycerol in the periplasm. Cardiolipin synthase (periplasmic, n-C12:0), encoded by k79_117_41 or k79_31_38 or k79_63_14 or k79_96_28.
- Cardiolipin (tetradodecanoyl, n-C12:0) + H2O → H+ + 1,2-didodecanoyl-sn-glycerol 3-phosphate + Phosphatidylglycerol (didodecanoyl, n-C12:0) in the periplasm. Cardiolipin hydrolase (periplasm, n-C12:0), no gene assigned.
- H2O + 1,2-didodecanoyl-sn-glycerol 3-phosphate → 1,2-Diacyl-sn-glycerol (didodecanoyl, n-C12:0) + Phosphate in the periplasm. Phosphatidate phosphatase (periplasmic, n-C12:0), encoded by k79_112_1.
- H2O + Phosphatidylglycerol (didodecanoyl, n-C12:0) → 1-Acyl-sn-glycero-3-phosphoglycerol (n-C12:0) + Dodecanoate (n-C12:0) + H+ in the periplasm. Phospholipase A2 (phosphatidylglycerol, n-C12:0) (periplasm), no gene assigned.
- 1-Acyl-sn-glycero-3-phosphoglycerol (n-C12:0) + H2O → Dodecanoate (n-C12:0) + Glycerophosphoglycerol + H+ in the periplasm. Lysophospholipase L1 (2-acylglycerophosphoglycerol, n-C12:0) (periplasm), no gene assigned.
- Glycerophosphoglycerol + H2O → Glycerol 3-phosphate + Glycerol + H+ in the periplasm. Glycerophosphodiester phosphodiesterase (Glycerophosphoglycerol) (EC 3.1.4.46), encoded by k79_4_16.
- 2 Phosphatidylglycerol (ditetradecanoyl, n-C14:0) ⇌ Cardiolipin (tetratetradecanoyl, n-C14:0) + Glycerol in the periplasm. Cardiolipin synthase (periplasmic, n-C14:0), encoded by k79_117_41 or k79_31_38 or k79_63_14 or k79_96_28.
- Cardiolipin (tetratetradecanoyl, n-C14:0) + H2O → H+ + 1,2-ditetradecanoyl-sn-glycerol 3-phosphate + Phosphatidylglycerol (ditetradecanoyl, n-C14:0) in the periplasm. Cardiolipin hydrolase (periplasm, n-C14:0), no gene assigned.
- H2O + 1,2-ditetradecanoyl-sn-glycerol 3-phosphate → 1,2-Diacyl-sn-glycerol (ditetradecanoyl, n-C14:0) + Phosphate in the periplasm. Phosphatidate phosphatase (periplasmic, n-C14:0), encoded by k79_112_1.
- 2 Phosphatidylglycerol (ditetradec-7-enoyl, n-C14:1) ⇌ Cardiolipin (tetratetradec-7-enoyl, n-C14:1) + Glycerol in the periplasm. Cardiolipin synthase (periplasmic, n-C14:1), encoded by k79_117_41 or k79_31_38 or k79_63_14 or k79_96_28.
- Cardiolipin (tetratetradec-7-enoyl, n-C14:1) + H2O → H+ + 1,2-ditetradec-7-enoyl-sn-glycerol 3-phosphate + Phosphatidylglycerol (ditetradec-7-enoyl, n-C14:1) in the periplasm. Cardiolipin hydrolase (periplasm, n-C14:1), no gene assigned.
- H2O + 1,2-ditetradec-7-enoyl-sn-glycerol 3-phosphate → 1,2-Diacyl-sn-glycerol (ditetradec-7-enoyl, n-C14:1) + Phosphate in the periplasm. Phosphatidate phosphatase (periplasmic, n-C14:1), encoded by k79_112_1.
- H2O + 1,2-ditetradec-7-enoyl-sn-glycerol 3-phosphate → 2-tetradec-7-enoyl-sn-glycerol 3-phosphate + Tetradecenoate (n-C14:1) in the periplasm. Phospholipase A1 (phosphatidate, n-C14:1) (periplasm) (EC 3.1.1.32), no gene assigned.
- 2 Phosphatidylglycerol (dihexadecanoyl, n-C16:0) ⇌ Cardiolipin (tetrahexadecanoyl, n-C16:0) + Glycerol in the periplasm. Cardiolipin synthase (periplasmic, n-C16:0), encoded by k79_117_41 or k79_31_38 or k79_63_14 or k79_96_28.
- Cardiolipin (tetrahexadecanoyl, n-C16:0) + H2O → H+ + 1,2-dihexadecanoyl-sn-glycerol 3-phosphate + Phosphatidylglycerol (dihexadecanoyl, n-C16:0) in the periplasm. Cardiolipin hydrolase (periplasm, n-C16:0), no gene assigned.
- H2O + 1,2-dihexadecanoyl-sn-glycerol 3-phosphate → 1,2-Diacyl-sn-glycerol (dihexadecanoyl, n-C16:0) + Phosphate in the periplasm. Phosphatidate phosphatase (periplasmic, n-C16:0) (EC 3.1.3.4), encoded by k79_112_1.
- 2 Phosphatidylglycerol (dihexadec-9-enoyl, n-C16:1) ⇌ Cardiolipin (tetrahexadec-9-enoyl, n-C16:1) + Glycerol in the periplasm. Cardiolipin synthase (periplasmic, n-C16:1), encoded by k79_117_41 or k79_31_38 or k79_63_14 or k79_96_28.
- Cardiolipin (tetrahexadec-9-enoyl, n-C16:1) + H2O → H+ + 1,2-dihexadec-9-enoyl-sn-glycerol 3-phosphate + Phosphatidylglycerol (dihexadec-9-enoyl, n-C16:1) in the periplasm. Cardiolipin hydrolase (periplasm, n-C16:1), no gene assigned.
- H2O + 1,2-dihexadec-9-enoyl-sn-glycerol 3-phosphate → 1,2-Diacyl-sn-glycerol (dihexadec-9-enoyl, n-C16:1) + Phosphate in the periplasm. Phosphatidate phosphatase (periplasmic, n-C16:1), encoded by k79_112_1.
- H2O + 1,2-dihexadec-9-enoyl-sn-glycerol 3-phosphate → 2-hexadec-9-enoyl-sn-glycerol 3-phosphate + Hexadecenoate (n-C16:1) in the periplasm. Phospholipase A1 (phosphatidate, n-C16:1) (periplasm), no gene assigned.
- 2 Phosphatidylglycerol (dioctadecanoyl, n-C18:0) ⇌ Cardiolipin (tetraoctadecanoyl, n-C18:0) + Glycerol in the periplasm. Cardiolipin synthase (periplasmic, n-C18:0), encoded by k79_117_41 or k79_31_38 or k79_63_14 or k79_96_28.
- Cardiolipin (tetraoctadecanoyl, n-C18:0) + H2O → H+ + 1,2-dioctadecanoyl-sn-glycerol 3-phosphate + Phosphatidylglycerol (dioctadecanoyl, n-C18:0) in the periplasm. Cardiolipin hydrolase (periplasm, n-C18:0), no gene assigned.
- H2O + 1,2-dioctadecanoyl-sn-glycerol 3-phosphate → 1,2-Diacyl-sn-glycerol (dioctadecanoyl, n-C18:0) + Phosphate in the periplasm. Phosphatidate phosphatase (periplasmic, n-C18:0), encoded by k79_112_1.
- 2 Phosphatidylglycerol (dioctadec-11-enoyl, n-C18:1) ⇌ Cardiolipin (tetraoctadec-11-enoyl, n-C18:1) + Glycerol in the periplasm. Cardiolipin synthase (periplasmic, n-C18:1), encoded by k79_117_41 or k79_31_38 or k79_63_14 or k79_96_28.
- Cardiolipin (tetraoctadec-11-enoyl, n-C18:1) + H2O → H+ + 1,2-dioctadec-11-enoyl-sn-glycerol 3-phosphate + Phosphatidylglycerol (dioctadec-11-enoyl, n-C18:1) in the periplasm. Cardiolipin hydrolase (periplasm, n-C18:1), no gene assigned.
- H2O + 1,2-dioctadec-11-enoyl-sn-glycerol 3-phosphate → 1,2-Diacyl-sn-glycerol (dioctadec-11-enoyl, n-C18:1) + Phosphate in the periplasm. Phosphatidate phosphatase (periplasmic, n-C18:1), encoded by k79_112_1.
- H2O + Phosphatidylglycerophosphate (ditetradecanoyl, n-C14:0) → Phosphatidylglycerol (ditetradecanoyl, n-C14:0) + Phosphate in the periplasm. Phosphatidylglycerol phosphate phosphatase (periplasm, n-C14:0), encoded by k79_112_1.
- H2O + Phosphatidylglycerophosphate (ditetradec-7-enoyl, n-C14:1) → Phosphatidylglycerol (ditetradec-7-enoyl, n-C14:1) + Phosphate in the periplasm. Phosphatidylglycerol phosphate phosphatase (periplasm, n-C14:1), encoded by k79_112_1.
- H2O + Phosphatidylglycerophosphate (dihexadecanoyl, n-C16:0) → Phosphatidylglycerol (dihexadecanoyl, n-C16:0) + Phosphate in the periplasm. Phosphatidylglycerol phosphate phosphatase (periplasm, n-C16:0) (EC 3.1.3.27), encoded by k79_112_1.
- H2O + Phosphatidylglycerophosphate (dihexadec-9-enoyl, n-C16:1) → Phosphatidylglycerol (dihexadec-9-enoyl, n-C16:1) + Phosphate in the periplasm. Phosphatidylglycerol phosphate phosphatase (periplasm, n-C16:1) (EC 3.1.3.27), encoded by k79_112_1.
- H2O + Phosphatidylglycerophosphate (dioctadecanoyl, n-C18:0) → Phosphatidylglycerol (dioctadecanoyl, n-C18:0) + Phosphate in the periplasm. Phosphatidylglycerol phosphate phosphatase (periplasm, n-C18:0) (EC 3.1.3.27), encoded by k79_112_1.
- H2O + Phosphatidylglycerophosphate (dioctadec-11-enoyl, n-C18:1) → Phosphatidylglycerol (dioctadec-11-enoyl, n-C18:1) + Phosphate in the periplasm. Phosphatidylglycerol phosphate phosphatase (periplasm, n-C18:1) (EC 3.1.3.27), encoded by k79_112_1.
- H2O + Phosphatidylethanolamine (ditetradec-7-enoyl, n-C14:1) → 2-Acyl-sn-glycero-3-phosphoethanolamine (n-C14:1) + H+ + Tetradecenoate (n-C14:1) in the periplasm. Phospholipase A1 (phosphatidylethanolamine, n-C14:1) (periplasm), no gene assigned.
- H2O + Phosphatidylethanolamine (dihexadec-9enoyl, n-C16:1) → 2-Acyl-sn-glycero-3-phosphoethanolamine (n-C16:1) + H+ + Hexadecenoate (n-C16:1) in the periplasm. Phospholipase A1 (phosphatidylethanolamine, n-C16:1) (periplasm), no gene assigned.
- H2O + Phosphatidylethanolamine (didodecanoyl, n-C12:0) → 1-Acyl-sn-glycero-3-phosphoethanolamine (n-C12:0) + Dodecanoate (n-C12:0) + H+ in the periplasm. Phospholipase A2 (phosphatidylethanolamine, n-C12:0) (periplasm), no gene assigned.
- 1-Acyl-sn-glycero-3-phosphoethanolamine (n-C12:0) + H2O → Dodecanoate (n-C12:0) + Sn-Glycero-3-phosphoethanolamine + H+ in the periplasm. Lysophospholipase L1 (2-acylglycerophosphoethanolamine, n-C12:0) (periplasm), no gene assigned.
- Sn-Glycero-3-phosphoethanolamine + H2O → Ethanolamine + Glycerol 3-phosphate + H+ in the periplasm. Glycerophosphodiester phosphodiesterase (Glycerophosphoethanolamine) (EC 3.1.4.2, 3.1.4.46), encoded by k79_4_16.
- 5 H+ + 3 Nicotinamide adenine dinucleotide - reduced + Sulfite → 3 H2O + Hydrogen sulfide + 3 Nicotinamide adenine dinucleotide in the cytosol. Sulfite reductase, encoded by k79_26_87 and k79_26_88 and k79_26_89.
- 1,2-Diacyl-sn-glycerol (ditetradecanoyl, n-C14:0) + ATP → ADP + H+ + 1,2-ditetradecanoyl-sn-glycerol 3-phosphate in the cytosol. Diacylglycerol kinase (n-C14:0), encoded by k79_65_193 or k79_65_58.
- CTP + H+ + 1,2-ditetradecanoyl-sn-glycerol 3-phosphate → CDP-1,2-ditetradecanoylglycerol + Diphosphate in the cytosol. CDP-diacylglycerol synthetase (n-C14:0) (EC 2.7.7.41), encoded by k79_1_20.
- H2O + 1,2-ditetradecanoyl-sn-glycerol 3-phosphate → 1,2-Diacyl-sn-glycerol (ditetradecanoyl, n-C14:0) + Phosphate in the cytosol. Phosphatidate phosphatase (n-C14:0), encoded by k79_112_1.
- 1,2-Diacyl-sn-glycerol (dihexadecanoyl, n-C16:0) + ATP → ADP + H+ + 1,2-dihexadecanoyl-sn-glycerol 3-phosphate in the cytosol. Diacylglycerol kinase (n-C16:0) (EC 2.7.1.107), encoded by k79_65_193 or k79_65_58.
- CTP + H+ + 1,2-dihexadecanoyl-sn-glycerol 3-phosphate → CDP-1,2-dihexadecanoylglycerol + Diphosphate in the cytosol. CDP-diacylglycerol synthetase (n-C16:0) (EC 2.7.7.41), encoded by k79_1_20.
- H2O + 1,2-dihexadecanoyl-sn-glycerol 3-phosphate → 1,2-Diacyl-sn-glycerol (dihexadecanoyl, n-C16:0) + Phosphate in the cytosol. Phosphatidate phosphatase (n-C16:0) (EC 3.1.3.4), encoded by k79_112_1.
- 1,2-Diacyl-sn-glycerol (dioctadecanoyl, n-C18:0) + ATP → ADP + H+ + 1,2-dioctadecanoyl-sn-glycerol 3-phosphate in the cytosol. Diacylglycerol kinase (n-C18:0), encoded by k79_65_193 or k79_65_58.
- CTP + H+ + 1,2-dioctadecanoyl-sn-glycerol 3-phosphate → CDP-1,2-dioctadecanoylglycerol + Diphosphate in the cytosol. CDP-diacylglycerol synthetase (n-C18:0) (EC 2.7.7.41), encoded by k79_1_20.
- H2O + 1,2-dioctadecanoyl-sn-glycerol 3-phosphate → 1,2-Diacyl-sn-glycerol (dioctadecanoyl, n-C18:0) + Phosphate in the cytosol. Phosphatidate phosphatase (n-C18:0), encoded by k79_112_1.
- 1,2-Diacyl-sn-glycerol (dioctadec-11-enoyl, n-C18:1) + ATP → ADP + H+ + 1,2-dioctadec-11-enoyl-sn-glycerol 3-phosphate in the cytosol. Diacylglycerol kinase (n-C18:1), encoded by k79_65_193 or k79_65_58.
- CTP + H+ + 1,2-dioctadec-11-enoyl-sn-glycerol 3-phosphate → CDP-1,2-dioctadec-11-enoylglycerol + Diphosphate in the cytosol. CDP-diacylglycerol synthetase (n-C18:1) (EC 2.7.7.41), encoded by k79_1_20.
- H2O + 1,2-dioctadec-11-enoyl-sn-glycerol 3-phosphate → 1,2-Diacyl-sn-glycerol (dioctadec-11-enoyl, n-C18:1) + Phosphate in the cytosol. Phosphatidate phosphatase (n-C18:1), encoded by k79_112_1.

Genes: k79_94_15, k79_102_119, k79_80_52, k79_1_40, k79_65_186, k79_65_65, k79_117_41, k79_31_38, k79_63_14, k79_96_28, k79_65_193, k79_65_58, k79_1_20, k79_59_44, k79_80_27, k79_119_57, k79_4_16, k79_11_21, k79_112_1, k79_65_167, k79_65_84, k79_26_87, k79_26_88, k79_26_89

Subsystem: Glycerophospholipid metabolism